AUG15_reduced_model_CF_ZeLa_P8_Bio145 (LewisLabUCSD/iCHO3K): FATTY ACID METABOLISM (part 4 of 7)
Organism: an organism or community that the file does not name
1278 reactions and 122 genes.

reaction | equation | compartment | EC | gene rule | PMID
carnitine fatty-acyl transferase (Dihomo-gamma-linolenyl carnitine) | CoA + O-dihomo-gamma-linolenyl-L-carnitine => l-carnitine + dihomo-gamma-linolenyl coenzyme a | mitochondrion | - | Cpt2 | -
Beta oxidation of fatty acid | h2o + CoA + NAD+ + FAD + dihomo-gamma-linolenyl coenzyme a => acetyl-coa + H+ + NADH + FADH2 + gamma-linolenoyl-coa | mitochondrion | - | (Acadvl or Acadl) and Hadha and Hadhb | -
acyl-CoA dehydrogenase (n-6,C20:3) | FAD + dihomo-gamma-linolenyl coenzyme a => FADH2 + (2E,8Z,11Z,14Z)-icosatetraenoyl-CoA(4-) | mitochondrion | - | Acadl or Acadvl or Acad9 | -
carnitine O-palmitoyltransferase | l-carnitine + 4,8 dimethylnonanoyl-coa <=> CoA + 4,8 dimethylnonanoyl carnitine | cytosol | - | Cpt1c or Cpt1b or Cpt1a | -
carnitine O-palmitoyltransferase | l-carnitine + eicosatetranoyl coenzyme a <=> CoA + eicosatetranoyl carnitine | cytosol | - | Cpt1c or Cpt1b or Cpt1a | -
transport into the mitochondria (carnitine) | eicosatetranoyl carnitine [cytosol] => eicosatetranoyl carnitine [mitochondrion] | several | - | Slc25a20 | -
carnitine fatty-acyl transferase (eicosatetranoyl carnitine) | CoA + eicosatetranoyl carnitine => l-carnitine + eicosatetranoyl coenzyme a | mitochondrion | - | Cpt2 | -
acyl-CoA dehydrogenase (n-3,C20:4) | FAD + eicosatetranoyl coenzyme a => FADH2 + eicosa-2e,8z,11z,14z,17z-pentaenoyl-coa | mitochondrion | - | Acadvl | -
3-hydroxyacyl-CoA dehydratase (n-3,C20:4) | h2o + eicosa-2e,8z,11z,14z,17z-pentaenoyl-coa <=> 3(s)-hydroxy-all-cis-8,11,14,17-eicosatetraenoyl-coa | mitochondrion | - | Hadha | -
3-hydroxyacyl-CoA dehydrogenase (n-3,C20:4) | NAD+ + 3(s)-hydroxy-all-cis-8,11,14,17-eicosatetraenoyl-coa => H+ + NADH + 3-oxo-eicosa-8,11,14,17-all-cis-tetraenoyl-coa | mitochondrion | - | Hadha | -
acetyl-CoA C-acyltransferase (n-3,C20:4) | CoA + 3-oxo-eicosa-8,11,14,17-all-cis-tetraenoyl-coa => acetyl-coa + stearidonyl coenzyme a | mitochondrion | - | Acaa2 or Hadhb | -
Beta Oxidation Fatty Acid | h2o + CoA + NAD+ + FAD + eicosatetranoyl coenzyme a => acetyl-coa + H+ + NADH + FADH2 + stearidonyl coenzyme a | mitochondrion | - | (Acadvl or Acadl) and Hadha and Hadhb | -
Enoyl Coenzyme A Hydratase | 9 h2o + 9 CoA + 9 NAD+ + 5 FAD + eicosatetranoyl coenzyme a => 10 acetyl-coa + 9 H+ + 9 NADH + 5 FADH2 | mitochondrion | - | Hsd17b10 or Acadvl or Acadl or Acadm or Echs1 or Hadhb or Acaa2 or Acad9 | -
Succ->C4Dcc | l-carnitine + succinyl coenzyme a <=> CoA + succinyl carnitine | cytosol | - | Cpt1a or Cpt1b or Cpt1c | -
carnitine O-palmitoyltransferase | l-carnitine + hexacosanoyl coa n c260coa c47h82n7o17p3s <=> CoA + hexacosanoyl carnitine | cytosol | - | Cpt1c or Cpt1b or Cpt1a | -
transport into the mitochondria (carnitine) | hexacosanoyl carnitine [cytosol] => hexacosanoyl carnitine [mitochondrion] | several | - | Slc25a20 | -
carnitine transferase | CoA + hexacosanoyl carnitine => l-carnitine + hexacosanoyl-coa (n-c26:0coa) | mitochondrion | - | Cpt2 | -
Carnitine O-Palmitoyltransferase | CoA + Vaccenyl carnitine <=> l-carnitine + cis-vaccenoyl CoA | cytosol | - | Cpt1a or Cpt1c or Cpt1b | -
Carnitine O-Palmitoyltransferase | CoA + nonadecanoylcarnitine <=> l-carnitine + nonadecanoyl coenzyme a | cytosol | - | Cpt1a or Cpt1c or Cpt1b | -
Long-Chain-Fatty-Acid Coenzyme A Ligase | atp c10h12n5o13p3 + CoA + nonadecanoic acid <=> amp c10h12n5o7p + diphosphate + nonadecanoyl coenzyme a | cytosol | - | Acsl4 or Acsbg1 or Acsl3 or Acsbg2 or Slc27a2 or Acsl1 or Acsl6 or Acsl5 | -
Palmitoyl Coenzyme A Hydrolase | h2o + nonadecanoyl coenzyme a => H+ + CoA + nonadecanoic acid | cytosol | - | LOC100753222 or LOC100753824 or Acot7 or Baat or LOC100756541 or Them5 or Them4 or LOC100772859 or LOC100773433 or LOC118238884 | -
Very-Long-Chain 3-Oxoacyl Coenzyme A Synthase | H+ + malonyl coa c24h33n7o19p3s + nonadecanoyl coenzyme a => co2 + CoA + 3-oxoheneicosanoyl coenzyme a | cytosol | - | Elovl5 or Elovl1 or Elovl4 or Elovl3 or Elovl7 or LOC100763438 or Elovl2 | -
Very-Long-Chain 3-Oxoacyl Coenzyme A Reductase | H+ + NADPH + 3-oxoheneicosanoyl coenzyme a => NADP+ + 3-hydroxyheneicosanoyl coenzyme a | cytosol | - | Hsd17b12 | -
Very-Long-Chain (3R)-3-Hydroxyacyl Coenzyme A Dehydratase | 3-hydroxyheneicosanoyl coenzyme a => h2o + (2e)-heneicosenoyl coenzyme a | cytosol | - | Hacd3 or Higd2a or Hacd1 or Hacd4 or Hacd2 | -
Very-Long-Chain Enoyl Coenzyme A Reductase | H+ + NADPH + (2e)-heneicosenoyl coenzyme a => NADP+ + heneicosanoyl coenzyme a | cytosol | - | Tecr or Tecrl | -
Long-Chain-Fatty-Acid Coenzyme A Ligase | atp c10h12n5o13p3 + CoA + heneicosanoic acid <=> amp c10h12n5o7p + diphosphate + heneicosanoyl coenzyme a | cytosol | - | Acsl4 or Acsbg1 or Acsl3 or Acsbg2 or Slc27a2 or Acsl1 or Acsl6 or Acsl5 | -
Palmitoyl Coenzyme A Hydrolase | h2o + heneicosanoyl coenzyme a => H+ + CoA + heneicosanoic acid | cytosol | - | LOC100753222 or LOC100753824 or Acot7 or Baat or LOC100756541 or Them5 or Them4 or LOC100772859 or LOC100773433 or LOC118238884 | -
Carnitine O-Palmitoyltransferase | CoA + heneicosanoylcarnitine <=> l-carnitine + heneicosanoyl coenzyme a | cytosol | - | Cpt1a or Cpt1c or Cpt1b | -
Carnitine O-Palmitoyltransferase | l-carnitine + 13z-eicosenoyl coenzyme a <=> CoA + eicosenoylcarnitine(7) | cytosol | - | Cpt1a or Cpt1c or Cpt1b | -
Carnitine O-Palmitoyltransferase | l-carnitine + 11-cis-eicosenoyl-coa <=> CoA + eicosenoylcarnitine(9) | cytosol | - | Cpt1a or Cpt1c or Cpt1b | -
Carnitine O-Palmitoyltransferase | l-carnitine + 8z,11z-eicosadienoyl coenzyme a <=> CoA + 8z,11z-eicosadienoylcarnitine | cytosol | - | Cpt1a or Cpt1c or Cpt1b | -
Carnitine O-Palmitoyltransferase | l-carnitine + 5z,8z,11z-eicosatrienoyl coenzyme a <=> CoA + 5z,8z,11z-eicosatrienoylcarnitine | cytosol | - | Cpt1a or Cpt1c or Cpt1b | -
Carnitine O-Palmitoyltransferase | CoA + docosanoylcarnitine <=> l-carnitine + docosanoyl coenzyme a | cytosol | - | Cpt1a or Cpt1c or Cpt1b | -
Carnitine O-Palmitoyltransferase | l-carnitine + Docosenoyl-CoA <=> CoA + docosenoylcarnitine | cytosol | - | Cpt1a or Cpt1c or Cpt1b | -
Carnitine O-Palmitoyltransferase | CoA + octadecatrienoylcarnitine <=> l-carnitine + (9Z,12Z,15Z-Octadecatrienoyl) coenzyme A | cytosol | - | Cpt1a or Cpt1c or Cpt1b | -
Carnitine O-Palmitoyltransferase | l-carnitine + 11z,14z,17z-eicosatrienoyl coenzyme a <=> CoA + 11z,14z,17z-eicosatrienoylcarnitine | cytosol | - | Cpt1a or Cpt1c or Cpt1b | -
Carnitine O-Palmitoyltransferase | l-carnitine + 13z,16z,19z-docosatrienoyl coenzyme a <=> CoA + 13z,16z,19z-docosatrienoylcarnitine | cytosol | - | Cpt1a or Cpt1c or Cpt1b | -
Carnitine O-Palmitoyltransferase | l-carnitine + all-cis-10,13,16,19-docosatetraenoyl-coa <=> CoA + 10z,13z,16z,19z-docosatetraenoylcarnitine | cytosol | - | Cpt1a or Cpt1c or Cpt1b | -
Carnitine O-Palmitoyltransferase | l-carnitine + cis,cis,cis-10,13,16-docosatrienoyl-coa <=> CoA + 10z,13z,16z-docosatrienoylcarnitine | cytosol | - | Cpt1a or Cpt1c or Cpt1b | -
carnitine fatty-acyl transferase | l-carnitine + heptadecanoyl coa <=> CoA + heptadecanoyl carnitine | cytosol | - | Cpt1c or Cpt1b or Cpt1a | -
heptadecanoate transport into the mitochondria | heptadecanoyl carnitine [cytosol] => heptadecanoyl carnitine [mitochondrion] | several | - | Slc25a20 | -
heptadecanoate transport into the mitochondria | CoA + heptadecanoyl carnitine => l-carnitine + heptadecanoyl coa | mitochondrion | - | Cpt2 | -
acyl-CoA dehydrogenase (n-C17:0) | FAD + heptadecanoyl coa => FADH2 + (2e)-heptadecenoyl-coa | mitochondrion | - | Acadm or Acadl or Acadvl or Acad9 | -
3-hydroxyacyl-CoA dehydratase (n-C17:0) | h2o + (2e)-heptadecenoyl-coa => 3-hydroxyheptadecanoyl-coa | mitochondrion | - | Hadha or Echs1 | -
3-hydroxyacyl-CoA dehydrogenase (n-C17:0) | NAD+ + 3-hydroxyheptadecanoyl-coa => H+ + NADH + 3-oxoheptadecanoyl-coa | mitochondrion | - | Hsd17b10 or Hadha or Hadh | -
acetyl-CoA C-acyltransferase (n-C17:0) | CoA + 3-oxoheptadecanoyl-coa => acetyl-coa + pentadecanoyl coenzyme a | mitochondrion | - | Acaa2 or Hadhb | -
acyl-CoA dehydrogenase (n-C15:0) | FAD + pentadecanoyl coenzyme a => FADH2 + (2e)-pentadecenoyl coenzyme a | mitochondrion | - | Acadm or Acadl or Acadvl or Acad9 | -
3-hydroxyacyl-CoA dehydratase (n-C15:0) | h2o + (2e)-pentadecenoyl coenzyme a => 3-hydroxypentadecanoyl coenzyme a | mitochondrion | - | Hadha | -
3-hydroxyacyl-CoA dehydrogenase (n-C15:0) | NAD+ + 3-hydroxypentadecanoyl coenzyme a => H+ + NADH + 3-oxoisopentadecanoyl-CoA(4-) | mitochondrion | - | Hadha or Hadh | -
acetyl-CoA C-acyltransferase (n-C15:0) | CoA + 3-oxoisopentadecanoyl-CoA(4-) => acetyl-coa + tridecanoyl coenzyme a | mitochondrion | - | Hadha or Hadhb or Acaa2 | -
acyl-CoA dehydrogenase (n-C13:0) | FAD + tridecanoyl coenzyme a => FADH2 + (2e)-tridecenoyl-coa | mitochondrion | - | Acadm or Acadl or Acadvl or Acad9 | -
3-hydroxyacyl-CoA dehydratase (n-C13:0) | h2o + (2e)-tridecenoyl-coa => 3-hydroxytridecanoyl-coa | mitochondrion | - | Hadha or Echs1 | -
3-hydroxyacyl-CoA dehydrogenase (n-C13:0) | NAD+ + 3-hydroxytridecanoyl-coa => H+ + NADH + 3-oxotridecanoyl-coa | mitochondrion | - | Hsd17b10 or Hadha or Hadh | -
acetyl-CoA C-acyltransferase (n-C13:0) | CoA + 3-oxotridecanoyl-coa => acetyl-coa + undecanoyl coenzyme a | mitochondrion | - | Hadha or Hadhb or Acaa2 | -
acyl-CoA dehydrogenase (n-C11:0) | FAD + undecanoyl coenzyme a => FADH2 + (2e)-undecenoyl-coa | mitochondrion | - | Acadm or Acadl or Acadvl or Acad9 | -
3-hydroxyacyl-CoA dehydratase (n-C11:0) | h2o + (2e)-undecenoyl-coa => 3-hydroxyundecanoyl-coa | mitochondrion | - | Hadha or Echs1 | -
3-hydroxyacyl-CoA dehydrogenase (n-C11:0) | NAD+ + 3-hydroxyundecanoyl-coa => H+ + NADH + 3-oxoundecanoyl-coa | mitochondrion | - | Hsd17b10 or Hadha or Hadh | -
acetyl-CoA C-acyltransferase (n-C11:0) | CoA + 3-oxoundecanoyl-coa => acetyl-coa + nonanoyl coenzyme a | mitochondrion | - | Acaa2 or Hadhb | -
acyl-CoA dehydrogenase (n-C9:0) | FAD + nonanoyl coenzyme a => FADH2 + (2e)-nonenoyl-coa | mitochondrion | - | Acadm or Acadl or Acadvl or Acad9 | -
3-hydroxyacyl-CoA dehydratase (n-C9:0) | h2o + (2e)-nonenoyl-coa => (3R)-hydroxynonanoyl-CoA | mitochondrion | - | Hadha | -
3-hydroxyacyl-CoA dehydrogenase (n-C9:0) | NAD+ + (3R)-hydroxynonanoyl-CoA => H+ + NADH + 3-oxononanoyl-coa | mitochondrion | - | Hadha or Hadh | -
acetyl-CoA C-acyltransferase (n-C9:0) | CoA + 3-oxononanoyl-coa => acetyl-coa + heptanoyl coenzyme a | mitochondrion | - | Acaa2 or Hadhb | -
acyl-CoA dehydrogenase (n-C7:0) | FAD + heptanoyl coenzyme a => FADH2 + (2e)-heptenoyl-coa | mitochondrion | - | Acadm or Acadl or Acadvl or Acad9 | -
3-hydroxyacyl-CoA dehydratase (n-C7:0) | h2o + (2e)-heptenoyl-coa => 3-hydroxyheptanoyl-coa | mitochondrion | - | Hadha | -
3-hydroxyacyl-CoA dehydrogenase (n-C7:0) | NAD+ + 3-hydroxyheptanoyl-coa => H+ + NADH + 3-oxoheptanoyl-coa | mitochondrion | - | Hadha or Hadh | -
acetyl-CoA C-acyltransferase (n-C7:0) | CoA + 3-oxoheptanoyl-coa => acetyl-coa + pentanoyl coenzyme a | mitochondrion | - | Acaa2 or Hadhb | -
acyl-CoA dehydrogenase (n-C5:0) | FAD + pentanoyl coenzyme a => FADH2 + (2e)-pentenoyl-coa | mitochondrion | - | Acadm or Acadl or Acadvl or Acad9 | -
3-hydroxyacyl-CoA dehydratase (n-C5:0) | h2o + (2e)-pentenoyl-coa => (S)-3-hydroxypentanoyl-CoA | mitochondrion | - | Hadha | -
3-hydroxyacyl-CoA dehydrogenase (n-C5:0) | NAD+ + (S)-3-hydroxypentanoyl-CoA => H+ + NADH + 3-oxopentanoyl-coa | mitochondrion | - | Hadha or Hadh | -
acetyl-CoA C-acyltransferase (n-C5:0) | CoA + 3-oxopentanoyl-coa => acetyl-coa + propanoyl-coa | mitochondrion | - | Acaa2 or Hadhb | -
Acetyl Coenzyme A C-Acyltransferase | CoA + 3-oxo-(2s)-methylisocapryloyl coenzyme a <=> propanoyl-coa + 4-methyl-pentanoyl coenzyme a | mitochondrion | - | Scp2 | -
RE3186M | FAD + 4-methyl-pentanoyl coenzyme a <=> FADH2 + 4-methyl-trans-2-pentenoyl coenzyme a | mitochondrion | - | Acadm or Acadl or Acadsb or Acad11 | -
3-hydroxyacyl-CoA dehydratase (methyl-pentanoyl-CoA) | h2o + 4-methyl-trans-2-pentenoyl coenzyme a <=> 3(s)-hydroxy-4-methyl-pentanoyl-coa | mitochondrion | - | Hadha | -
3-hydroxyacyl-CoA dehydrogenase (methyl-pentanoyl-CoA) | NAD+ + 3(s)-hydroxy-4-methyl-pentanoyl-coa => H+ + NADH + 3-oxo-4-methyl-pentanoyl-coa | mitochondrion | - | Hadha | -
acetyl-CoA C-acyltransferase (methyl-pentanoyl-CoA) | CoA + 3-oxo-4-methyl-pentanoyl-coa => acetyl-coa + isobutyryl-coa | mitochondrion | - | Acaa2 or Hadhb | -
Enoyl Coenzyme A Hydratase | h2o + 4-methyl-trans-2-pentenoyl coenzyme a <=> 3(s)-hydroxy-4-methyl-pentanoyl coenzyme a | mitochondrion | - | Echs1 or Hadha or Ehhadh | -
3-Hydroxyacyl Coenzyme A Dehydrogenase | NAD+ + 3(s)-hydroxy-4-methyl-pentanoyl coenzyme a <=> H+ + NADH + 3-oxo-4-methyl-pentanoyl coenzyme a | mitochondrion | - | Hadha or Ehhadh or Hadh or Hsd17b10 or Hadhb | -
Beta oxidation of long chain fatty acid (odd chain) | h2o + CoA + NAD+ + FAD + heptadecanoyl coa => acetyl-coa + H+ + NADH + FADH2 + pentadecanoyl coenzyme a | mitochondrion | - | (Acadl or Acadvl or Acad9) and Hadha and Hadhb | -
Dehydrogenation of Heptadecanoyl Coa | FAD + heptadecanoyl coa => FADH2 + trans-2-heptadecenoyl-CoA(4-) | mitochondrion | - | Acadl | -
Hydrolysis of Heptadecenoyl Coa | h2o + trans-2-heptadecenoyl-CoA(4-) => CoA + H+ + trans-delta-2-heptadecanoic acid | mitochondrion | - | LOC100753522 or Acot7 or LOC100761464 or Acot13 | -
carnitine O-palmitoyltransferase | l-carnitine + Lignoceroyl coenzyme A <=> CoA + Tetracosanoyl-carnitine | cytosol | - | Cpt1c or Cpt1b or Cpt1a | -
transport into the mitochondria (carnitine) | Tetracosanoyl-carnitine [cytosol] => Tetracosanoyl-carnitine [mitochondrion] | several | - | Slc25a20 | -
transport into the mitochondria (carnitine) | CoA + Tetracosanoyl-carnitine => l-carnitine + Lignoceroyl coenzyme A | mitochondrion | - | Cpt2 | -
RE0579 | h2o + Lignoceroyl coenzyme A <=> CoA + H+ + lignocerate; tetracosanoic acid | mitochondrion | - | LOC100772859 or Acot7 | -
carnitine O-palmitoyltransferase | l-carnitine + 6Z,9Z-octadecadienoyl-CoA <=> CoA + linoelaidyl carnitine | cytosol | - | Cpt1b or Cpt1a or Cpt1c | -
transport into the mitochondria (carnitine) | linoelaidyl carnitine [cytosol] => linoelaidyl carnitine [mitochondrion] | several | - | Slc25a20 | -
carnitine transferase | CoA + linoelaidyl carnitine => l-carnitine + 6Z,9Z-octadecadienoyl-CoA | mitochondrion | - | Cpt2 | -
acyl-CoA dehydrogenase (n-6,C18:2) | FAD + 6Z,9Z-octadecadienoyl-CoA => FADH2 + trans,trans,trans-2,9,12-octadecatrienoyl-coa | mitochondrion | - | Acadm or Acadl or Acadvl or Acad9 | -
3-hydroxyacyl-CoA dehydratase (n-6,C18:2) | h2o + trans,trans,trans-2,9,12-octadecatrienoyl-coa => (3S)-3-Hydroxylinoleoyl-CoA | mitochondrion | - | Hadha | -
3-hydroxyacyl-CoA dehydrogenase (n-6,C18:2) | NAD+ + (3S)-3-Hydroxylinoleoyl-CoA => H+ + NADH + 3-oxo-(9E,12E)-octadecadienoyl-CoA | mitochondrion | - | Hsd17b10 or Hadha or Hadh | -
acetyl-CoA C-acyltransferase (n-6,C18:2) | CoA + 3-oxo-(9E,12E)-octadecadienoyl-CoA => acetyl-coa + trans7,10-hexadecadienoyl coenzyme a | mitochondrion | - | Acaa2 or Hadhb | -
acyl-CoA dehydrogenase (n-6,C16:2) | FAD + trans7,10-hexadecadienoyl coenzyme a => FADH2 + trans,trans,trans-2,7,10-hexadecatrienoyl-coa | mitochondrion | - | Acadm or Acadl or Acadvl or Acad9 | -
3-hydroxyacyl-CoA dehydratase (n-6,C16:2) | h2o + trans,trans,trans-2,7,10-hexadecatrienoyl-coa => (S)-3-Hydroxy-7Z,10Z-Hexadecadienoyl-CoA | mitochondrion | - | Hadha | -
3-hydroxyacyl-CoA dehydrogenase (n-6,C16:2) | NAD+ + (S)-3-Hydroxy-7Z,10Z-Hexadecadienoyl-CoA => H+ + NADH + 3-Oxo-7Z,10Z-Hexadecadienoyl-CoA | mitochondrion | - | Hsd17b10 or Hadha or Hadh | -
acetyl-CoA C-acyltransferase (n-6,C16:2) | CoA + 3-Oxo-7Z,10Z-Hexadecadienoyl-CoA => acetyl-coa + trans5,8tetradecadienoyl coenzyme a | mitochondrion | - | Acaa2 or Hadhb | -
acyl-CoA dehydrogenase (n-6,C14:2) | FAD + trans5,8tetradecadienoyl coenzyme a => FADH2 + trans,trans,trans-2,5,8-tetradecatrienoyl-coa | mitochondrion | - | Acadm or Acadl or Acadvl or Acad9 | -
3-hydroxyacyl-CoA dehydratase (n-6,C14:2) | h2o + trans,trans,trans-2,5,8-tetradecatrienoyl-coa => (S)-3-hydroxy-(5E,8E)-tetradecadienoyl-CoA | mitochondrion | - | Hadha | -
3-hydroxyacyl-CoA dehydrogenase (n-6,C14:2) | NAD+ + (S)-3-hydroxy-(5E,8E)-tetradecadienoyl-CoA => H+ + NADH + (S)-3-hydroxy-(5E,8E)-tetradecadienoyl-CoA | mitochondrion | - | Hsd17b10 or Hadha or Hadh | -
acetyl-CoA C-acyltransferase (n-6,C14:2) | CoA + (S)-3-hydroxy-(5E,8E)-tetradecadienoyl-CoA => acetyl-coa + trans 3,6 dodecadienoyl coenzyme a | mitochondrion | - | Acaa2 or Hadhb | -
Dodecenoyl-CoA isomerase (n-6,C12:2) | trans 3,6 dodecadienoyl coenzyme a <=> trans 2,6 dodecadienoyl coenzyme a | mitochondrion | - | Eci1 | -
3-hydroxyacyl-CoA dehydratase (n-6,C12:1) | h2o + trans 2,6 dodecadienoyl coenzyme a => (3s)-3-hydroxydodec-cis-6-enoyl-coa | mitochondrion | - | Hadha | -
3-hydroxyacyl-CoA dehydrogenase (n-6,C18:2) | NAD+ + (3S)-3-Hydroxylinoleoyl-CoA => H+ + NADH + 3-oxolinoleoyl-coa; 3-oxo-(9z,12z)-9,12-octadecadienoyl coa | mitochondrion | - | Hadha | -
acetyl-CoA C-acyltransferase (n-6,C18:2) | CoA + 3-oxolinoleoyl-coa; 3-oxo-(9z,12z)-9,12-octadecadienoyl coa => acetyl-coa + cis,cis-palmito-7,10-dienoyl coenzyme a | mitochondrion | - | Acaa2 or Hadhb | -
Beta oxidation of fatty acid | h2o + CoA + NAD+ + FAD + cis,cis-palmito-7,10-dienoyl coenzyme a => acetyl-coa + H+ + NADH + FADH2 + cis,cis-myristo-5,8-dienoyl coenzyme a | mitochondrion | - | (Acadvl or Acadl) and Hadha and Hadhb | -
acyl-CoA dehydrogenase (n-6,C16:2) | FAD + cis,cis-palmito-7,10-dienoyl coenzyme a => FADH2 + trans,cis,cis-2,7,10-hexadecatrienoyl-coa | mitochondrion | - | Acadl or Acadvl or Acad9 | -
3-hydroxyacyl-CoA dehydratase (n-6,C16:2) | h2o + trans,cis,cis-2,7,10-hexadecatrienoyl-coa <=> (3S)-3-Hydroxy-cis,cis-palmito-7,10-dienoyl-CoA | mitochondrion | - | Hadha | -
3-hydroxyacyl-CoA dehydrogenase (n-6,C16:2) | NAD+ + (3S)-3-Hydroxy-cis,cis-palmito-7,10-dienoyl-CoA => H+ + NADH + 3-oxo-(7Z,10Z)-hexadecadienoyl-CoA | mitochondrion | - | Hadha | -
acetyl-CoA C-acyltransferase (n-6,C16:2) | CoA + 3-oxo-(7Z,10Z)-hexadecadienoyl-CoA => acetyl-coa + cis,cis-myristo-5,8-dienoyl coenzyme a | mitochondrion | - | Acaa2 or Hadhb | -
Enoyl Coenzyme A Hydratase | 8 h2o + 8 CoA + 8 NAD+ + 6 FAD + 6Z,9Z-octadecadienoyl-CoA => 9 acetyl-coa + 8 H+ + 8 NADH + 6 FADH2 | mitochondrion | - | Hsd17b10 or Acadvl or Acadl or Acadm or Echs1 or Hadhb or Acaa2 or Acad9 | -
Palmitoyl-CoA:L-carnitine O-palmitoyltransferase Fatty acid metabolism EC:2.3.1.21 | l-carnitine + linoleic coenzyme a <=> CoA + linoleyl carnitine | cytosol | - | Cpt1c or Cpt1b or Cpt1a | -
transport into the mitochondria (carnitine) | linoleyl carnitine [cytosol] => linoleyl carnitine [mitochondrion] | several | - | Slc25a20 | -
carnitine O-palmitoyltransferase | l-carnitine + (9Z,12Z,15Z-Octadecatrienoyl) coenzyme A <=> CoA + alpha-linolenyl carnitine | cytosol | - | Cpt1c or Cpt1b or Cpt1a | -
transport into the mitochondria (carnitine) | alpha-linolenyl carnitine [cytosol] => alpha-linolenyl carnitine [mitochondrion] | several | - | Slc25a20 | -
carnitine transferase | CoA + alpha-linolenyl carnitine => l-carnitine + (9Z,12Z,15Z-Octadecatrienoyl) coenzyme A | mitochondrion | - | Cpt2 | -
3-hydroxyacyl-CoA dehydratase (n-3,C18:3) | h2o + (9Z,12Z,15Z-Octadecatrienoyl) coenzyme A <=> (S)-3-hyroxy-(9Z,12Z,15Z)-octadecatrienoyl-CoA | mitochondrion | - | Hadha | -
3-hydroxyacyl-CoA dehydrogenase (n-3,C18:3) | NAD+ + (S)-3-hyroxy-(9Z,12Z,15Z)-octadecatrienoyl-CoA => H+ + NADH + 3-oxo-(9Z,12Z,15Z)-octadecatrienoyl-CoA | mitochondrion | - | Hadha | -
acetyl-CoA C-acyltransferase (n-3,C18:3) | CoA + 3-oxo-(9Z,12Z,15Z)-octadecatrienoyl-CoA => acetyl-coa + (7Z,10Z,13Z)-hexadecatrienoyl-CoA | mitochondrion | - | Acaa2 or Hadhb | -
acyl-CoA dehydrogenase (n-3,C16:3) | FAD + (7Z,10Z,13Z)-hexadecatrienoyl-CoA => FADH2 + 2,7,10,13-hexadecatetraenoyl coenzyme a | mitochondrion | - | Acadl or Acadvl or Acad9 | -
3-hydroxyacyl-CoA dehydratase (n-3,C16:3) | h2o + 2,7,10,13-hexadecatetraenoyl coenzyme a <=> (S)-3-hydroxy-(7Z,10Z,13Z)-hexadecatrienoyl-CoA | mitochondrion | - | Hadha | -
3-hydroxyacyl-CoA dehydrogenase (n-3,C16:3) | NAD+ + (S)-3-hydroxy-(7Z,10Z,13Z)-hexadecatrienoyl-CoA => H+ + NADH + 3-oxo-(7Z,10Z,13Z)-hexadecatrienoyl-CoA | mitochondrion | - | Hadha | -
acetyl-CoA C-acyltransferase (n-3,C16:3) | CoA + 3-oxo-(7Z,10Z,13Z)-hexadecatrienoyl-CoA => acetyl-coa + cis,cis,cis-5,8,11-tetradecatrienoyl-coa | mitochondrion | - | Acaa2 or Hadhb | -
acyl-CoA dehydrogenase (n-3,C14:3) | FAD + cis,cis,cis-5,8,11-tetradecatrienoyl-coa => FADH2 + (2Z,5Z,8Z,11Z)-tetradecatetraenoyl-CoA | mitochondrion | - | Acadm or Acadl | -
3-hydroxyacyl-CoA dehydratase (n-3,C14:3) | h2o + (2Z,5Z,8Z,11Z)-tetradecatetraenoyl-CoA <=> (S)-3-hydroxy-(5Z,8Z,11Z)-tetradecatrienoyl-CoA | mitochondrion | - | Hadha | -
3-hydroxyacyl-CoA dehydrogenase (n-3,C14:3) | NAD+ + (S)-3-hydroxy-(5Z,8Z,11Z)-tetradecatrienoyl-CoA => H+ + NADH + 3-oxo-(5Z,8Z,11Z)-tetradecatrienoyl-CoA | mitochondrion | - | Hadha | -
acetyl-CoA C-acyltransferase (n-3,C14:3) | CoA + 3-oxo-(5Z,8Z,11Z)-tetradecatrienoyl-CoA => acetyl-coa + cis,cis,cis-3,6,9-dodecatrienoyl-coa | mitochondrion | - | Acaa2 or Hadhb | -
Dodecenoyl-CoA isomerase (n-3,C12:3) | cis,cis,cis-3,6,9-dodecatrienoyl-coa <=> (2e,6z,9z)-dodecatrienoyl-coa | mitochondrion | - | Eci2 or Eci1 | -
3-hydroxyacyl-CoA dehydratase (n-3,C12:3) | h2o + (2e,6z,9z)-dodecatrienoyl-coa <=> (S)-3-hydroxy-(6Z,9Z)-dodecadienoyl-CoA | mitochondrion | - | Hadha | -
3-hydroxyacyl-CoA dehydrogenase (n-3,C12:3) | NAD+ + (S)-3-hydroxy-(6Z,9Z)-dodecadienoyl-CoA => H+ + NADH + (S)-3-hydroxy-(6Z,9Z)-dodecadienoyl-CoA | mitochondrion | - | Hadha | -
acetyl-CoA C-acyltransferase (n-3,C12:3) | CoA + (S)-3-hydroxy-(6Z,9Z)-dodecadienoyl-CoA => acetyl-coa + (4z,7z)-decadienoyl-coa | mitochondrion | - | Acaa2 or Hadhb | -
acyl-CoA dehydrogenase (n-3,C10:2) | FAD + (4z,7z)-decadienoyl-coa => FADH2 + 2-trans-4-cis-7-cis-decatrienoyl-coa | mitochondrion | - | Acadl or Acadvl or Acad9 | -
2,4 Dienoyl-CoA reductase (n-3,C10:2) | H+ + NADPH + 2-trans-4-cis-7-cis-decatrienoyl-coa <=> NADP+ + (3z,7z)-decadienoyl-coa | mitochondrion | - | Decr1 | -
Dodecenoyl-CoA isomerase (n-3,C10:2) | 2-trans-7-cis-decadienoyl-coa <=> (3z,7z)-decadienoyl-coa | mitochondrion | - | Eci2 or Eci1 | -
Enoyl Coenzyme A Hydratase | 8 h2o + 8 CoA + 8 NAD+ + 5 FAD + (9Z,12Z,15Z-Octadecatrienoyl) coenzyme A => 9 acetyl-coa + 8 H+ + 8 NADH + 5 FADH2 | mitochondrion | - | Hsd17b10 or Acadvl or Acadl or Acadm or Echs1 or Hadhb or Acaa2 or Acad9 | -
carnitine O-palmitoyltransferase | l-carnitine + gamma-linolenoyl-coa <=> CoA + gamma-linolenyl carnitine | cytosol | - | Cpt1c or Cpt1b or Cpt1a | -
transport into the mitochondria (carnitine) | gamma-linolenyl carnitine [cytosol] => gamma-linolenyl carnitine [mitochondrion] | several | - | Slc25a20 | -
carnitine transferase | CoA + gamma-linolenyl carnitine => l-carnitine + gamma-linolenoyl-coa | mitochondrion | - | Cpt2 | -
carnitine O-palmitoyltransferase | l-carnitine + nervonyl coenzyme a <=> CoA + nervonyl carnitine; cis-15-tetracosenoyl carnitin 24:1 cis, | cytosol | - | Cpt1c or Cpt1b or Cpt1a | -
transport into the mitochondria (carnitine) | nervonyl carnitine; cis-15-tetracosenoyl carnitin 24:1 cis, [cytosol] => nervonyl carnitine; cis-15-tetracosenoyl carnitin 24:1 cis, [mitochondrion] | several | - | Slc25a20 | -
carnitine transferase | CoA + nervonyl carnitine; cis-15-tetracosenoyl carnitin 24:1 cis, => l-carnitine + nervonyl coa; (z)-tetracos-15-enoyl coa | mitochondrion | - | Cpt2 | -
transport of 11-octadecenoyl carnitine into the mitochondrial matrix | l-carnitine + cis-vaccenoyl CoA <=> CoA + 11-octadecenoyl carnitine | cytosol | - | Cpt1a or Cpt1b or Cpt1c | -
transport of 11-octadecenoyl carnitine into the mitochondrial matrix | 11-octadecenoyl carnitine [cytosol] <=> 11-octadecenoyl carnitine [mitochondrion] | several | - | Slc25a20 | -
transport of 11-octadecenoyl carnitine into the mitochondrial matrix | CoA + 11-octadecenoyl carnitine => l-carnitine + cis-vaccenoyl CoA | mitochondrion | - | Cpt2 | -
acyl-CoA dehydrogenase (n-c18:1(n-7)) | FAD + cis-vaccenoyl CoA => FADH2 + (2E,9Z)-octadecadienoyl-CoA(4-) | mitochondrion | - | Acadm or Acadl or Acadvl or Acad9 | -
acyl-coenzyme A thioesterase (n-C18:1CoA) | h2o + cis-vaccenoyl CoA => CoA + H+ + trans-vaccenate | mitochondrion | - | Acot7 or Acot11 or Acot13 or Them4 or Them5 | -
Beta oxidation fatty acid | h2o + CoA + NAD+ + FAD + cis-vaccenoyl CoA => acetyl-coa + H+ + NADH + FADH2 + 9e-hexadecenoyl coenzyme a | mitochondrion | - | (Acadl or Acadvl) and Hadha and Hadhb | -
Beta oxidation fatty acid | h2o + CoA + NAD+ + FAD + 9e-hexadecenoyl coenzyme a => acetyl-coa + H+ + NADH + FADH2 + cis-7-tetradecenoyl-CoA | mitochondrion | - | (Acadvl or Acadl) and Hadha and Hadhb | -
Fatty Acid Beta Oxidation (C18:1->C16:1), Mitochondrial | h2o + CoA + NAD+ + FAD + cis-vaccenoyl CoA => acetyl-coa + H+ + NADH + FADH2 + hexadec-2-enoyl-CoA | mitochondrion | - | (Acadl or Acadvl) and Hadha and Hadhb | -
carnitine fatty-acyl transferase | l-carnitine + pentadecanoyl coenzyme a <=> CoA + pendtadenoyl carnitine | cytosol | - | Cpt1a or Cpt1b or Cpt1c | -
pentadecanoate transport into the mitochondria | pendtadenoyl carnitine [cytosol] => pendtadenoyl carnitine [mitochondrion] | several | - | Slc25a20 | -
pentadecanoate transport into the mitochondria | CoA + pendtadenoyl carnitine => l-carnitine + pentadecanoyl coenzyme a | mitochondrion | - | Cpt2 | -
Malonylcoa->Malonylcarnitine | H+ + l-carnitine + malonyl coa c24h33n7o19p3s <=> CoA + Malonylcarnitine | cytosol | - | Cpt1b or Cpt1a or Cpt1c or Cpt2 | -
carnitine fatty-acyl transferase | l-carnitine + rtotal2coa c <=> CoA + rtotal2crn | cytosol | - | Cpt1c or Cpt1b or Cpt1a | -
R group transport into the mitochondria | rtotal2crn [cytosol] => rtotal2crn [mitochondrion] | several | - | Slc25a20 | -
R group transport into the mitochondria | CoA + rtotal2crn => l-carnitine + rtotal2coa | mitochondrion | - | Cpt2 | -
carnitine fatty-acyl transferase | l-carnitine + rtotal3coa c <=> CoA + rtotal3crn c | cytosol | - | Cpt1c or Cpt1b or Cpt1a | -
R group transport into the mitochondria | rtotal3crn c [cytosol] => rtotal3crn c [mitochondrion] | several | - | Slc25a20 | -
R group transport into the mitochondria | CoA + rtotal3crn c => l-carnitine + rtotal3coa c | mitochondrion | - | Cpt2 | -
carnitine fatty-acyl transferase | rtotalcoa c + l-carnitine <=> CoA + rtotalcrn | cytosol | - | Cpt1c or Cpt1b or Cpt1a | -
R group transport into the mitochondria | rtotalcrn [cytosol] => rtotalcrn [mitochondrion] | several | - | Slc25a20 | -
R group transport into the mitochondria | CoA + rtotalcrn => l-carnitine + rtotalcoa | mitochondrion | - | Cpt2 | -
carnitine O-palmitoyltransferase | l-carnitine + stearidonyl coenzyme a <=> CoA + stearidonyl carnitine | cytosol | - | Cpt1c or Cpt1b or Cpt1a | -
transport into the mitochondria (carnitine) | stearidonyl carnitine [cytosol] => stearidonyl carnitine [mitochondrion] | several | - | Slc25a20 | -
carnitine transferase | CoA + stearidonyl carnitine => l-carnitine + stearidonyl coenzyme a | mitochondrion | - | Cpt2 | -
carnitine O-palmitoyltransferase | l-carnitine + tetracosapentaenoyl coenzyme a, n-3 <=> CoA + tetracosapentaenoyl carnitine 3 | cytosol | - | Cpt1c or Cpt1b or Cpt1a | -
transport into the mitochondria (carnitine) | tetracosapentaenoyl carnitine 3 [cytosol] => tetracosapentaenoyl carnitine 3 [mitochondrion] | several | - | Slc25a20 | -
carnitine transferase | CoA + tetracosapentaenoyl carnitine 3 => l-carnitine + tetracosapentaenoyl coenzyme a, n-3 | mitochondrion | - | Cpt2 | -
carnitine O-palmitoyltransferase | l-carnitine + tetracosapentaenoyl coenzyme a, n-6 <=> CoA + tetracosapentaenoyl carnitine 6 | cytosol | - | Cpt1c or Cpt1b or Cpt1a | -
transport into the mitochondria (carnitine) | tetracosapentaenoyl carnitine 6 [cytosol] => tetracosapentaenoyl carnitine 6 [mitochondrion] | several | - | Slc25a20 | -
carnitine transferase | CoA + tetracosapentaenoyl carnitine 6 => l-carnitine + tetracosapentaenoyl coenzyme a, n-6 | mitochondrion | - | Cpt2 | -
acyl-CoA dehydrogenase (n-6,C24:5) | FAD + tetracosapentaenoyl coenzyme a, n-6 => FADH2 + (6Z,9Z,12Z,15Z)-tetracosahexaenoyl-CoA | mitochondrion | - | Acadvl | -
3-hydroxyacyl-CoA dehydratase (n-6,C24:5) | h2o + (6Z,9Z,12Z,15Z)-tetracosahexaenoyl-CoA <=> (S)-3-hydroxy-(6Z,9Z,12Z,15Z,18Z)-tetracosapentaenoyl-CoA | mitochondrion | - | Hadha | -
3-hydroxyacyl-CoA dehydrogenase (n-6,C24:5) | NAD+ + (S)-3-hydroxy-(6Z,9Z,12Z,15Z,18Z)-tetracosapentaenoyl-CoA => H+ + NADH + (6Z,9Z,12Z,15Z,18Z)-3-oxotetracosapentaenoyl-CoA(4-) | mitochondrion | - | Hadha | -
acetyl-CoA C-acyltransferase (n-6,C24:5) | CoA + (6Z,9Z,12Z,15Z,18Z)-3-oxotetracosapentaenoyl-CoA(4-) => acetyl-coa + docosa-4,7,10,13,16-pentaenoyl coenzyme a | mitochondrion | - | Acaa2 or Hadhb | -
carnitine O-palmitoyltransferase | l-carnitine + tetracosatetraenoyl coenzyme a <=> CoA + tetracosatetraenoyl carnitine | cytosol | - | Cpt1c or Cpt1b or Cpt1a | -
transport into the mitochondria (carnitine) | tetracosatetraenoyl carnitine [cytosol] => tetracosatetraenoyl carnitine [mitochondrion] | several | - | Slc25a20 | -
carnitine transferase | CoA + tetracosatetraenoyl carnitine => l-carnitine + tetracosatetraenoyl coenzyme a | mitochondrion | - | Cpt2 | -
acyl-CoA dehydrogenase (n-6,C24:4) | FAD + tetracosatetraenoyl coenzyme a => FADH2 + 2-trans-9,12,15,18-all-cis-tetracosapentaenoyl-coa | mitochondrion | - | Acadvl | -
3-hydroxyacyl-CoA dehydratase (n-6,C24:4) | h2o + 2-trans-9,12,15,18-all-cis-tetracosapentaenoyl-coa <=> 3(s)-hydroxy-tetracosa-12,15,18,21-all-cis-tetraenoyl-coa | mitochondrion | - | Hadha | -
3-hydroxyacyl-CoA dehydrogenase (n-6,C24:4) | NAD+ + 3(s)-hydroxy-tetracosa-12,15,18,21-all-cis-tetraenoyl-coa => H+ + NADH + 3-oxo-tetracosa-9,12,15,18-all-cis-tetraenoyl-coa | mitochondrion | - | Hadha | -
acetyl-CoA C-acyltransferase (n-6,C24:4) | CoA + 3-oxo-tetracosa-9,12,15,18-all-cis-tetraenoyl-coa => acetyl-coa + adrenyl coenzyme a | mitochondrion | - | Acaa2 or Hadhb | -
carnitine O-palmitoyltransferase | l-carnitine + timnodonyl coenzyme a <=> CoA + O-timnodonyl-L-carnitine | cytosol | - | Cpt1b or Cpt1a or Cpt1c or Cpt2 | -
transport into the mitochondria (carnitine) | O-timnodonyl-L-carnitine [cytosol] => O-timnodonyl-L-carnitine [mitochondrion] | several | - | Slc25a20 | -
carnitine transferase | CoA + O-timnodonyl-L-carnitine => l-carnitine + timnodonyl coenzyme a | mitochondrion | - | Cpt2 | -
GapFill-R07933 | 2 H+ [cytosol] + o2 [cytosol] + ferrocytochrome c [mitochondrion] + (9Z,12Z,15Z-Octadecatrienoyl) coenzyme A [cytosol] <=> 2 h2o [cytosol] + ferricytochrome c [mitochondrion] + stearidonyl coenzyme a [cytosol] | several | - | Fads2 | -
fatty-acid--CoA ligase | atp c10h12n5o13p3 + CoA + stearidonic acid c18:4, n-3 <=> amp c10h12n5o7p + diphosphate + stearidonyl coenzyme a | cytosol | - | Acsl1 or Acsl3 or Acsbg1 or Acsl4 or Acsl6 or LOC100772169 or Acsbg2 or Acsl5 or LOC100773414 or Slc27a3 | -
acyl-CoA thioesterase (C18:4) | h2o + stearidonyl coenzyme a => H+ + CoA + stearidonic acid c18:4, n-3 | cytosol | - | Acot7 or Acot11 or Acot13 or LOC100773433 | -
Long-Chain-Fatty-Acid---Coa Ligase | atp c10h12n5o13p3 + 8 H+ + CoA + stearidonic acid c18:4, n-3 => amp c10h12n5o7p + diphosphate + stearoyl-coa (n-c18:0coa) | cytosol | - | Slc27a1 or Slc27a4 or Acsl4 or Acsl3 or Acsbg2 or Slc27a2 or Acsl1 or Acsl6 or Acsl5 or Acsbg1 or Slc27a3 | -
acyl-CoA thioesterase (C18:32) | h2o + (9Z,12Z,15Z-Octadecatrienoyl) coenzyme A => H+ + CoA + alpha-linolenic acid, c18:3, n-3 | cytosol | - | Acot7 or Acot11 or Acot13 or LOC100773433 | -
fatty-acid--CoA ligase | atp c10h12n5o13p3 + CoA + alpha-linolenic acid, c18:3, n-3 => amp c10h12n5o7p + diphosphate + (9Z,12Z,15Z-Octadecatrienoyl) coenzyme A | cytosol | 6.2.1.3 | Acsl1 or Acsl3 or Acsbg1 or Acsl4 or Acsl6 or LOC100772169 or Acsbg2 or Acsl5 or LOC100773414 or Slc27a3 | -
HMR 2472 | H+ + o2 + NADPH + (9Z,12Z,15Z-Octadecatrienoyl) coenzyme A => 2 h2o + NADP+ + stearidonyl coenzyme a | cytosol | - | Fads2 or Fads1 or Fads3 | -
Very-Long-Chain 3-Oxoacyl Coenzyme A Synthase | H+ + (9Z,12Z,15Z-Octadecatrienoyl) coenzyme A + malonyl coa c24h33n7o19p3s => co2 + CoA + 3-oxoeicosa-cis,cis,cis-11,14,17-trienoyl coenzyme a | cytosol | - | Elovl5 or Elovl1 or Elovl4 or Elovl3 or Elovl7 or LOC100763438 or Elovl2 | -
Very-Long-Chain 3-Oxoacyl Coenzyme A Reductase | H+ + NADPH + 3-oxoeicosa-cis,cis,cis-11,14,17-trienoyl coenzyme a => NADP+ + (3s)-hydroxy-eicosa-cis,cis,cis-11,14,17-trienoyl coenzyme a | cytosol | - | Hsd17b12 | -
Very-Long-Chain (3R)-3-Hydroxyacyl Coenzyme A Dehydratase | (3s)-hydroxy-eicosa-cis,cis,cis-11,14,17-trienoyl coenzyme a => h2o + trans,cis,cis,cis-2,11,14,17-eicosatetraenoyl coenzyme a | cytosol | - | Hacd3 or Higd2a or Hacd1 or Hacd4 or Hacd2 | -
Very-Long-Chain Enoyl Coenzyme A Reductase | H+ + NADPH + trans,cis,cis,cis-2,11,14,17-eicosatetraenoyl coenzyme a => NADP+ + 11z,14z,17z-eicosatrienoyl coenzyme a | cytosol | - | Tecr or Tecrl | -
Long-Chain-Fatty-Acid Coenzyme A Ligase | atp c10h12n5o13p3 + CoA + 11z,14z,17z-eicosatrienoic acid <=> amp c10h12n5o7p + diphosphate + 11z,14z,17z-eicosatrienoyl coenzyme a | cytosol | - | Acsl4 or Acsbg1 or Acsl3 or Acsbg2 or Slc27a2 or Acsl1 or Acsl6 or Acsl5 | -
Palmitoyl Coenzyme A Hydrolase | h2o + 11z,14z,17z-eicosatrienoyl coenzyme a => H+ + CoA + 11z,14z,17z-eicosatrienoic acid | cytosol | - | LOC100753222 or LOC100753824 or Acot7 or Baat or LOC100756541 or Them5 or Them4 or LOC100772859 or LOC100773433 or LOC118238884 | -
Very-Long-Chain 3-Oxoacyl Coenzyme A Synthase | H+ + malonyl coa c24h33n7o19p3s + 11z,14z,17z-eicosatrienoyl coenzyme a => co2 + CoA + 3-oxo-docosa-13,16,19-all-cis-trienoyl coenzyme a | cytosol | - | Elovl5 or Elovl1 or Elovl4 or Elovl3 or Elovl7 or LOC100763438 or Elovl2 | -
Very-Long-Chain 3-Oxoacyl Coenzyme A Reductase | H+ + NADPH + 3-oxo-docosa-13,16,19-all-cis-trienoyl coenzyme a => NADP+ + 3(s)-hydroxy-docosa-13,16,19-all-cis-trienoyl coenzyme a | cytosol | - | Hsd17b12 | -
Very-Long-Chain (3R)-3-Hydroxyacyl Coenzyme A Dehydratase | 3(s)-hydroxy-docosa-13,16,19-all-cis-trienoyl coenzyme a => h2o + trans,cis,cis,cis-2,13,16,19-docosatetraenoyl coenzyme a | cytosol | - | Hacd3 or Higd2a or Hacd1 or Hacd4 or Hacd2 | -